NT5045 (franciscozorrilla/melanie_screen_GEMs): Amino acids and related molecules
Organism: an organism or community that the file does not name
13 reactions and 2 genes.
The model file names no subsystems; reactions are grouped by the subsystem or pathway that their identifiers have in BiGG, VMH, KEGG or MetaCyc, so a group may be only a fragment of its pathway.

- N2-Acetyl-L-ornithine + H2O → Acetate + L Ornithine in the cytosol. Acetylornithine deacetylase (EC 3.5.1.14, 3.5.1.16), no gene assigned.
- H2O + N6 Acetyl LL 2 6 diaminopimelate ⇌ LL-2,6-Diaminoheptanedioate + Acetate in the cytosol. N6 acetyl LL 2 6 diaminoheptanedioate amidohydrolase, no gene assigned.
- 2-Oxoglutarate + L Ornithine → L-Glutamate + L-Glutamate 5-semialdehyde in the cytosol. Ornithine transaminase (EC 2.6.1.13), no gene assigned.
- L-Glutamate + N Acetyl L 2 amino 6 oxopimelate → 2-Oxoglutarate + N6 Acetyl LL 2 6 diaminopimelate in the cytosol. Acetyl L L diaminopimelate aminotransferase, no gene assigned.
- N2-Acetyl-L-ornithine + L-Glutamate ⇌ N-Acetyl-L-glutamate + L Ornithine in the cytosol. Ornithine transacetylase (EC 2.3.1.35), no gene assigned.
- Acetyl-CoA + H2O + 2,3,4,5-Tetrahydrodipicolinate → CoA + N Acetyl L 2 amino 6 oxopimelate in the cytosol. Tetrahydrodipicolinate acetyltransferase (EC 2.3.1.-, 2.3.1.89), no gene assigned.
- (R)-2,3-Dihydroxy-3-methylpentanoate → H2O + R 2 Oxo 3 methylpentanoate in the cytosol. Dihydroxy acid dehydratase  2 3 dihydroxy 3 methylpentanoate, encoded by NZ_NNSR01000073_1_212.
- H2O + L-Isoleucine + NAD+ ⇌ H+ + NADH + Ammonium + R 2 Oxo 3 methylpentanoate in the cytosol. Isoleucine dehydrogenase (EC 1.4.1.20, 1.4.1.9), no gene assigned.
- L-Glutamine + 5-[(5-phospho-1-deoxyribulos-1-ylamino)methylideneamino]-1-(5-phosphoribosyl)imidazole-4-carboxamide → 5-Amino-1-(5-Phospho-D-ribosyl)imidazole-4-carboxamide + D-erythro-1-(Imidazol-4-yl)glycerol 3-phosphate + L-Glutamate + 2 H+ in the cytosol. Imidazole glycerol 3 phosphate synthase (EC 2.4.2.-, 4.1.3.-, 4.3.2.), encoded by NZ_NNSR01000063_1_52.
- Reduced thioredoxin + L methionine R oxide → H2O + L-Methionine + Oxidized thioredoxin in the cytosol. L methionine R oxide reductase  trdrd, no gene assigned.
- Reduced thioredoxin + L Methionine S oxide → H2O + L-Methionine + Oxidized thioredoxin in the cytosol. L methionine S oxide reductase  trdrd (EC 1.8.4.13, 1.8.4.14), no gene assigned.
- L-Cysteate → CO2 + Taurine in the cytosol. Sulfinoalanine decarboxylase (EC 4.1.1.15, 4.1.1.29), no gene assigned.
- O-Succinyl-L-homoserine + Methanethiol → H+ + L-Methionine + Succinate in the cytosol. O succinylhomoserine lyase  methanethiol (EC 4.2.99.9), no gene assigned.

Genes: NZ_NNSR01000073_1_212, NZ_NNSR01000063_1_52